One subsystem of Lactobacillus crispatus strain VMC3 (Tjmoutinho/Lactobacillus), a genome-scale metabolic model of Lactobacillus crispatus: 17 reactions and 23 genes.
The model file names no subsystems; reactions are grouped by the subsystem or pathway that their identifiers have in BiGG, VMH, KEGG or MetaCyc, so a group may be only a fragment of its pathway.

1. ATP:oxaloacetate carboxy-lyase (transphosphorylating;phosphoenolpyruvate-forming), EC 4.1.1.49
   ATP + Oxaloacetate => ADP + CO2 + Phosphoenolpyruvate  (cytosol)
   Genes: 47770_._28_._peg_._1191

2. ITP:oxaloacetate carboxy-lyase (adding ITP; phosphoenolpyruvate-forming), EC 4.1.1.32
   Oxaloacetate + ITP <=> CO2 + Phosphoenolpyruvate + IDP  (cytosol)
   Genes: 47770_._28_._peg_._737

3. ATP:pyruvate 2-O-phosphotransferase, EC 2.7.1.40
   ATP + Pyruvate <=> ADP + Phosphoenolpyruvate + H+  (cytosol)
   Genes: 47770_._28_._peg_._756

4. 2-phospho-D-glycerate hydro-lyase (phosphoenolpyruvate-forming), EC 4.2.1.11
   2-Phospho-D-glycerate <=> H2O + Phosphoenolpyruvate  (cytosol)
   Genes: 47770_._28_._peg_._2187

5. Salicin 6-phosphate glucohydrolase, EC 3.2.1.86
   H2O + Salicin-6P => beta-D-Glucose 6-phosphate + Saligenin  (cytosol)
   Genes: (47770_._28_._peg_._1207 or 47770_._28_._peg_._1951 or 47770_._28_._peg_._2191 or 47770_._28_._peg_._2194 or 47770_._28_._peg_._2201 or 47770_._28_._peg_._886) or (47770_._28_._peg_._1207 or 47770_._28_._peg_._1951 or 47770_._28_._peg_._2191 or 47770_._28_._peg_._2194 or 47770_._28_._peg_._2201 or 47770_._28_._peg_._886)

6. beta-D-Glucose 6-phosphate ketol-isomerase, EC 5.3.1.9
   beta-D-Glucose 6-phosphate <=> D-fructose-6-phosphate  (cytosol)
   Genes: 47770_._28_._peg_._720

7. alpha-D-Glucose 6-phosphate ketol-isomerase, EC 5.1.3.15, 5.3.1.9
   D-glucose-6-phosphate <=> beta-D-Glucose 6-phosphate  (cytosol)
   Genes: 47770_._28_._peg_._720

8. D-Glyceraldehyde-3-phosphate:NAD+ oxidoreductase(phosphorylating), EC 1.2.1.12, 1.2.1.59
   NAD + Phosphate + Glyceraldehyde3-phosphate <=> NADH + H+ + 1,3-Bisphospho-D-glycerate  (cytosol)
   Genes: 47770_._28_._peg_._1927

9. ATP:3-phospho-D-glycerate 1-phosphotransferase, EC 2.7.2.3
   ATP + 3-Phosphoglycerate <=> ADP + 1,3-Bisphospho-D-glycerate  (cytosol)
   Genes: 47770_._28_._peg_._1928

10. GTP:oxaloacetate carboxy-lyase (adding GTP;phosphoenolpyruvate-forming), EC 4.1.1.32
   Oxaloacetate + GTP => CO2 + GDP + Phosphoenolpyruvate  (cytosol)
   Genes: 47770_._28_._peg_._737

11. (S)-Lactate:NAD+ oxidoreductase, EC 1.1.1.27
   NAD + L-Lactate <=> NADH + Pyruvate + H+  (cytosol)
   Genes: (47770_._28_._peg_._152 or 47770_._28_._peg_._1766 or 47770_._28_._peg_._427) or (47770_._28_._peg_._152 or 47770_._28_._peg_._1766 or 47770_._28_._peg_._427)

12. D-glyceraldehyde-3-phosphate aldose-ketose-isomerase, EC 5.3.1.1
   Glyceraldehyde3-phosphate <=> Glycerone-phosphate  (cytosol)
   Genes: 47770_._28_._peg_._1929

13. Arbutin 6-phosphate glucohydrolase, EC 3.2.1.86
   H2O + Arbutin-6P => Quinol + beta-D-Glucose 6-phosphate  (cytosol)
   Genes: (47770_._28_._peg_._1207 or 47770_._28_._peg_._1951 or 47770_._28_._peg_._2191 or 47770_._28_._peg_._2194 or 47770_._28_._peg_._2201 or 47770_._28_._peg_._886) or (47770_._28_._peg_._1207 or 47770_._28_._peg_._1951 or 47770_._28_._peg_._2191 or 47770_._28_._peg_._2194 or 47770_._28_._peg_._2201 or 47770_._28_._peg_._886)

14. 2-Phospho-D-glycerate 2,3-phosphomutase, EC 5.4.2.1, 5.4.2.11, 5.4.2.12
   2-Phospho-D-glycerate <=> 3-Phosphoglycerate  (cytosol)
   Genes: 47770_._28_._peg_._216 or 47770_._28_._peg_._75

15. Ethanol:NAD+ oxidoreductase, EC 1.1.1.1, 1.1.1.71
   NAD + Ethanol <=> NADH + H+ + Acetaldehyde  (cytosol)
   Genes: 47770_._28_._peg_._1050 or 47770_._28_._peg_._1050

16. alpha-D-Glucose 1-phosphate 1,6-phosphomutase, EC 5.4.2.2, 5.4.2.5
   Glucose-1-phosphate <=> D-glucose-6-phosphate  (cytosol)
   Genes: 47770_._28_._peg_._1214 or 47770_._28_._peg_._2058

17. D-glucose 1-epimerase, EC 5.1.3.3
   D-Glucose <=> beta-D-Glucose  (cytosol)
   Genes: 47770_._28_._peg_._372

Genes: 47770_._28_._peg_._1191, 47770_._28_._peg_._737, 47770_._28_._peg_._756, 47770_._28_._peg_._1207, 47770_._28_._peg_._1951, 47770_._28_._peg_._2191, 47770_._28_._peg_._2194, 47770_._28_._peg_._2201, 47770_._28_._peg_._886, 47770_._28_._peg_._1927, 47770_._28_._peg_._720, 47770_._28_._peg_._152, 47770_._28_._peg_._1766, 47770_._28_._peg_._427, 47770_._28_._peg_._1929, 47770_._28_._peg_._1928, 47770_._28_._peg_._216, 47770_._28_._peg_._75, 47770_._28_._peg_._1050, 47770_._28_._peg_._2187, 47770_._28_._peg_._1214, 47770_._28_._peg_._2058, 47770_._28_._peg_._372

Subsystem: Glycolysis / Gluconeogenesis